tRNA charging in an organism or community that the file does not name
Subsystem of iECP_1309 (pascalaldo/bigg_models_data), a genome-scale metabolic model of an organism or community that the file does not name. It holds 22 reactions and 23 genes.
The model file names no subsystems; reactions are grouped by the subsystem or pathway that their identifiers have in BiGG, VMH, KEGG or MetaCyc, so a group may be only a fragment of its pathway.

- L-Alanine + ATP + tRNA(Ala) => L-Alanyl-tRNA(Ala) + AMP + Diphosphate in the cytosol. Alanyl-tRNA synthetase (EC 6.1.1.7), encoded by ECP_2657.
- L-Arginine + ATP + tRNA(Arg) => AMP + L-Arginyl-tRNA(Arg) + Diphosphate in the cytosol. Arginyl-tRNA synthetase (EC 6.1.1.19), encoded by ECP_1822.
- L-Asparagine + ATP + tRNA(Asn) => AMP + L-Asparaginyl-tRNA(Asn) + Diphosphate in the cytosol. Asparaginyl-tRNA synthetase (EC 6.1.1.22), encoded by ECP_0941.
- L-Aspartate + ATP + tRNA(Asp) => AMP + L-Aspartyl-tRNA(Asp) + Diphosphate in the cytosol. Aspartyl-tRNA synthetase (EC 6.1.1.12, 6.1.1.23), encoded by ECP_1810.
- ATP + L-Cysteine + tRNA(Cys) => AMP + L-Cysteinyl-tRNA(Cys) + Diphosphate in the cytosol. Cysteinyl-tRNA synthetase (EC 6.1.1.15, 6.1.1.16), encoded by ECP_0587.
- ATP + L-Glutamine + tRNA(Gln) => AMP + L-Glutaminyl-tRNA(Gln) + Diphosphate in the cytosol. Glutaminyl-tRNA synthetase (EC 6.1.1.18), encoded by ECP_0700.
- ATP + Glycine + tRNA(Gly) => AMP + Glycyl-tRNA(Gly) + Diphosphate in the cytosol. Glycyl-tRNA synthetase (EC 6.1.1.14), encoded by ECP_3661 and ECP_3662.
- ATP + L-Histidine + tRNA(His) => AMP + L-Histidyl-tRNA(His) + Diphosphate in the cytosol. Histidyl-tRNA synthetase (EC 6.1.1.21), encoded by ECP_2519.
- ATP + L-Isoleucine + tRNA(Ile) => AMP + L-Isoleucyl-tRNA(Ile) + Diphosphate in the cytosol. Isoleucyl-tRNA synthetase (EC 6.1.1.5), encoded by ECP_0024.
- ATP + L-Leucine + tRNA(Leu) => AMP + L-Leucyl-tRNA(Leu) + Diphosphate in the cytosol. Leucyl-tRNA synthetase (EC 6.1.1.4), encoded by ECP_0672.
- ATP + L-Lysine + tRNA(Lys) => AMP + L-Lysine-tRNA (Lys) + Diphosphate in the cytosol. Lysyl-tRNA synthetase (EC 6.1.1.6), encoded by ECP_2883.
- ATP + L-Methionine + tRNA(Met) => AMP + L-Methionyl-tRNA (Met) + Diphosphate in the cytosol. Methionyl-tRNA synthetase (EC 6.1.1.10), encoded by ECP_2152.
- 10-Formyltetrahydrofolate + L-Methionyl-tRNA (Met) => N-Formylmethionyl-tRNA + H+ + 5,6,7,8-Tetrahydrofolate in the cytosol. Methionyl-tRNA formyltransferase (EC 2.1.2.9), encoded by ECP_3375.
- ATP + L-Phenylalanine + tRNA(Phe) => AMP + L-Phenylalanyl-tRNA(Phe) + Diphosphate in the cytosol. Phenylalanyl-tRNA synthetase (EC 6.1.1.20), encoded by ECP_1661 and ECP_1662.
- ATP + L-Proline + tRNA(Pro) => AMP + Diphosphate + L-Prolyl-tRNA(Pro) in the cytosol. Prolyl-tRNA synthetase (EC 6.1.1.15), encoded by ECP_0204.
- ATP + L-Serine + tRNA(Ser) => AMP + Diphosphate + L-Seryl-tRNA(Ser) in the cytosol. Seryl-tRNA synthetase (EC 6.1.1.11), encoded by ECP_0907.
- ATP + L-Serine + tRNA(SeCys) => AMP + Diphosphate + L-Seryl-tRNA(Sec) in the cytosol. Seryl-tRNA synthetase (selenocystein) (EC 6.1.1.11), encoded by ECP_0907.
- Selenophosphate + L-Seryl-tRNA(Sec) => H+ + Phosphate + L-Selenocysteinyl-tRNA(Sec) in the cytosol. selenocysteine synthase (EC 2.9.1.1), encoded by ECP_3693.
- ATP + L-Threonine + tRNA(Thr) => AMP + Diphosphate + L-Threonyl-tRNA(Thr) in the cytosol. Threonyl-tRNA synthetase (EC 6.1.1.3), encoded by ECP_1666.
- ATP + tRNA(Trp) + L-Tryptophan => AMP + Diphosphate + L-Tryptophanyl-tRNA(Trp) in the cytosol. Tryptophanyl-tRNA synthetase (EC 6.1.1.2), encoded by ECP_3469.
- ATP + tRNA(Tyr) + L-Tyrosine => AMP + Diphosphate + L-Tyrosyl-tRNA(Tyr) in the cytosol. tyrosyl-tRNA synthetase (EC 6.1.1.1), encoded by tyrS.
- ATP + tRNA(Val) + L-Valine => AMP + Diphosphate + L-Valyl-tRNA(Val) in the cytosol. Valyl-tRNA synthetase (EC 6.1.1.9), encoded by ECP_4507.